De Novo Triacylglycerol Biosynthesis TG(18:1(9Z)/22:0/20:2(11Z,14Z)) (SMP0159502)

Organism: Bos taurus
Category: Metabolite Pathway / Metabolic
Propagated by homology from SMP0033204

Reactions among these elements
1. Dihydroxyacetone phosphate + NADH => Glycerol 3-phosphate + NAD; enzyme: Glycerol-3-phosphate dehydrogenase [NAD(+)], cytoplasmic (GPD1)
2. Oleoyl-CoA + Glycerol 3-phosphate => Coenzyme A + LysoPA(18:1(9Z)/0:0); enzyme: Glycerol-3-phosphate acyltransferase (GNPAT), glycerol-3-phosphate acyltransferase
3. LysoPA(18:1(9Z)/0:0) + Docosanoyl-CoA => Coenzyme A + PA(18:1(9Z)/22:0); enzyme: 1-Acyl-sn-glycerol-3-phosphate acyltransferase (AGPAT1)
4. PA(18:1(9Z)/22:0) + Water => DG(18:1(9Z)/22:0/0:0) + Phosphate; enzyme: Phosphatidate phosphatase
5. DG(18:1(9Z)/22:0/0:0) + Eicosadienoyl-CoA => TG(18:1(9Z)/22:0/20:2(11Z,14Z)) + Coenzyme A; enzyme: Diacylglycerol O-acyltransferase

Proteins
Glycerol-3-phosphate dehydrogenase [NAD(+)], cytoplasmic (GPD1, Q5EA88)

Metabolites
Coenzyme A; DG(18:1(9Z)/22:0/0:0); Dihydroxyacetone phosphate; Docosanoyl-CoA; Eicosadienoyl-CoA; Glycerol 3-phosphate; Hydrogen Ion; LysoPA(18:1(9Z)/0:0); NAD; NADH; Oleoyl-CoA; PA(18:1(9Z)/22:0); Phosphate; TG(18:1(9Z)/22:0/20:2(11Z,14Z)); Water

Description
A triglyceride (TG, triacylglycerol, TAG, or triacylglyceride) is an ester derived from glycerol and three fatty acids. Triglycerides are the main constituents of body fat in humans and other animals, as well as vegetable fat. They are also present in the blood to enable the bidirectional transference of adipose fat and blood glucose from the liver, and are a major component of human skin oils. (Wikipedia) De novo biosynthesis of triglycerides is also known as the phosphatidic acid pathway, and it is mainly associated with the liver and adipose tissue. All membrane-localized enzymes are coloured dark green in the image. First, dihydroxyacetone phosphate (or glycerone phosphate) from glycolysis is used by the cytosolic enzyme glycerol-3-phosphate dehydrogenase [NAD(+)] to synthesize sn-glycerol 3-phosphate. Second, the mitochondrial outer membrane enzyme glycerol-3-phosphate acyltransferase esterifies an acyl-group to the sn-1 position of sn-glycerol 3-phosphate to form 1-acyl-sn-glycerol 3-phosphate (lysophosphatidic acid or LPA). The next three steps are localized to the endoplasmic reticulum membrane. The enzyme 1-acyl-sn-glycerol-3-phosphate acyltransferase converts LPA into phosphatidic acid (1,2-diacyl-sn-glycerol 3-phosphate) by esterifying an acyl-group to the sn-2 position of the glycerol backbone. Next, magnesium-dependent phosphatidate phosphatase catalyzes the conversion of phosphatidic acid into diacylglycerol. Last, the enzyme diacylglycerol O-acyltransferase synthesizes triacylglycerol from diacylglycerol and a fatty acyl-CoA.

References
PMID 16305752, PMID 16276094, PMID 11860120, PMID 19393038, PMID 11827942, PMID 12077321